Path2Models BMID000000141978: One carbon pool by folate
Organism: Rickettsia akari (strain Hartford)
15 reactions and 6 genes.
The model assigns no subsystems; reactions are grouped by the KEGG pathway of their KEGG reaction, so a group may be only a fragment of its pathway. Arrows are two-way because the pipeline did not curate directions.

1. 5,10-methylenetetrahydrofolate,NADPH:dUMP C-methyltransferase, EC 2.1.1.148
   H(+) + (6R)-5,10-methylenetetrahydrofolate + dUMP + NADPH <=> dTMP + NADP(+) + (6S)-5,6,7,8-tetrahydrofolate  (intracellular)
   Genes: A1C_02260
   KEGG R06613

2. 5,6,7,8-tetrahydrofolate:NADP+ oxidoreductase, EC 1.5.1.3
   H(+) + dihydrofolate(2-) + NADPH <=> NADP(+) + (6S)-5,6,7,8-tetrahydrofolate  (intracellular)
   Genes: A1C_00205
   KEGG R00939

3. dihydrofolate:NADP+ oxidoreductase, EC 1.5.1.3
   H(+) + NADPH + folate <=> dihydrofolate(2-) + NADP(+)  (intracellular)
   Genes: A1C_00205
   KEGG R02236

4. 5,6,7,8-tetrahydrofolate:NAD+ oxidoreductase, EC 1.5.1.3
   H(+) + NADH(2-) + dihydrofolate(2-) <=> (6S)-5,6,7,8-tetrahydrofolate + NAD(+)  (intracellular)
   Genes: A1C_00205
   KEGG R00936

5. dihydrofolate:NAD+ oxidoreductase, EC 1.5.1.3
   H(+) + NADH(2-) + folate <=> dihydrofolate(2-) + NAD(+)  (intracellular)
   Genes: A1C_00205
   KEGG R02235

6. 5,6,7,8-tetrahydrofolate:NAD+ oxidoreductase, EC 1.5.1.3
   2 H(+) + 2 NADH(2-) + folate <=> (6S)-5,6,7,8-tetrahydrofolate + 2 NAD(+)  (intracellular)
   Genes: A1C_00205
   KEGG R00937

7. 5,10-methylenetetrahydrofolate:NAD+ oxidoreductase, EC 1.5.1.15, 1.5.1.5
   (6R)-5,10-methylenetetrahydrofolate + NAD(+) <=> NADH(2-) + (6R)-5,10-methenyltetrahydrofolate  (intracellular)
   Genes: A1C_03455
   KEGG R01218

8. 5,10-Methenyltetrahydrofolate 5-hydrolase (decyclizing), EC 3.5.4.9, 6.3.4.3
   H2O + (6R)-5,10-methenyltetrahydrofolate <=> H(+) + 10-formyltetrahydrofolate(2-)  (intracellular)
   Genes: A1C_03455
   KEGG R01655

9. 10-Formyltetrahydrofolate:L-methionyl-tRNA N-formyltransferase, EC 2.1.2.9
   (6S)-5,6,7,8-tetrahydrofolate + N-formylmethionyl-tRNA(fMet) <=> 10-formyltetrahydrofolate(2-) + Met-tRNA(Met)  (intracellular)
   Genes: A1C_01565
   KEGG R03940

10. 5,10-methylenetetrahydrofolate:NADP+ oxidoreductase, EC 1.5.1.5
   (6R)-5,10-methylenetetrahydrofolate + NADP(+) <=> (6R)-5,10-methenyltetrahydrofolate + NADPH  (intracellular)
   Genes: A1C_03455
   KEGG R01220

11. 5-Formyltetrahydrofolate cyclo-ligase (ADP-forming), EC 6.3.3.2
   H(+) + ATP + 5-Formyltetrahydrofolate <=> H(+) + (6R)-5,10-methenyltetrahydrofolate + ADP + phosphate  (intracellular)
   Genes: A1C_04130
   KEGG R02301

12. 5,10-Methylenetetrahydrofolate:glycine hydroxymethyltransferase, EC 2.1.2.1
   (6R)-5,10-methylenetetrahydrofolate + H2O + glycine <=> L-serine + (6S)-5,6,7,8-tetrahydrofolate  (intracellular)
   Genes: A1C_05770
   KEGG R00945

13. 5,6,7,8-tetrahydrofolate:NADP+ oxidoreductase, EC 1.5.1.3
   2 H(+) + 2 NADPH + folate <=> 2 NADP(+) + (6S)-5,6,7,8-tetrahydrofolate  (intracellular)
   Genes: A1C_00205
   KEGG R00940

14. 5,10-Methylenetetrahydrofolate:D-alanine 2-hydroxymethyltransferase, EC 2.1.2.7
   D-alanine zwitterion + (6R)-5,10-methylenetetrahydrofolate + H2O <=> 2-methylserine zwitterion + (6S)-5,6,7,8-tetrahydrofolate  (intracellular)
   Genes: A1C_05770
   KEGG R01225

15. S-aminomethyldihydrolipoylprotein:(6S)-tetrahydrofolate aminomethyltransferase (ammonia-forming), EC 2.1.2.10
   NH4(+) + dihydrolipoylprotein + (6R)-5,10-methylenetetrahydrofolate <=> (6S)-5,6,7,8-tetrahydrofolate + S(8)-aminomethyldihydrolipoylprotein  (intracellular)
   Genes: A1C_05770
   KEGG R04125